Metabolic pathways - Actinoplanes sp. SE50/110 (part 1 of 9)
KEGG pathway ase01100
Organism: Actinoplanes sp. SE50/110 (Prokaryotes > Bacteria > Actinomycetota > Actinoplanes)
The steps and any description are KEGG's general ones. This genome's genes are matched to them by orthology.
Class: Pathway map

beta-Oxidation (module M00087, complete in this genome)
Step 1: Palmitoyl-CoA <=> trans-Hexadec-2-enoyl-CoA. Palmitoyl-CoA + FAD <=> trans-Hexadec-2-enoyl-CoA + FADH2 (R01279, EC 1.3.3.6, 1.3.8.7, 1.3.8.8). Catalysed by acyl-CoA oxidase: ACPL_5569; acyl-CoA dehydrogenase: ACPL_2126, fadE (ACPL_2502), fadE (ACPL_5740), acd (ACPL_6241), ACPL_7667; long-chain-acyl-CoA dehydrogenase: fadE (ACPL_2420).
Step 2: trans-Hexadec-2-enoyl-CoA <=> (S)-3-Hydroxyhexadecanoyl-CoA. (S)-3-Hydroxyhexadecanoyl-CoA <=> trans-Hexadec-2-enoyl-CoA + H2O (R04738, EC 4.2.1.17). Catalysed by enoyl-CoA hydratase: ACPL_7403; 3-hydroxyacyl-CoA dehydrogenase / enoyl-CoA hydratase / 3-hydroxybutyryl-CoA epimerase: fadB (ACPL_2500).
Step 3: (S)-3-Hydroxyhexadecanoyl-CoA <=> 3-Oxopalmitoyl-CoA. (S)-3-Hydroxyhexadecanoyl-CoA + NAD+ <=> 3-Oxopalmitoyl-CoA + NADH + H+ (R04737, EC 1.1.1.35). Catalysed by 3-hydroxyacyl-CoA dehydrogenase / enoyl-CoA hydratase / 3-hydroxybutyryl-CoA epimerase: fadB.
Step 4: 3-Oxopalmitoyl-CoA <=> Tetradecanoyl-CoA + Acetyl-CoA. Tetradecanoyl-CoA + Acetyl-CoA <=> CoA + 3-Oxopalmitoyl-CoA (R03991, EC 2.3.1.16). Catalysed by acetyl-CoA acyltransferase: ACPL_4285, ACPL_7090.
Step 5: Tetradecanoyl-CoA <=> trans-Tetradec-2-enoyl-CoA. Tetradecanoyl-CoA + FAD <=> trans-Tetradec-2-enoyl-CoA + FADH2 (R03990, EC 1.3.3.6, 1.3.8.7, 1.3.8.8). Catalysed by acyl-CoA oxidase: ACPL_5569; acyl-CoA dehydrogenase: ACPL_2126, fadE, acd, ACPL_7667; long-chain-acyl-CoA dehydrogenase: fadE.
Step 6: trans-Tetradec-2-enoyl-CoA <=> (S)-3-Hydroxytetradecanoyl-CoA. (S)-3-Hydroxytetradecanoyl-CoA <=> trans-Tetradec-2-enoyl-CoA + H2O (R04740, EC 4.2.1.17). Catalysed by enoyl-CoA hydratase: ACPL_7403; 3-hydroxyacyl-CoA dehydrogenase / enoyl-CoA hydratase / 3-hydroxybutyryl-CoA epimerase: fadB.
Step 7: (S)-3-Hydroxytetradecanoyl-CoA <=> 3-Oxotetradecanoyl-CoA. (S)-3-Hydroxytetradecanoyl-CoA + NAD+ <=> 3-Oxotetradecanoyl-CoA + NADH (R04739, EC 1.1.1.35). Catalysed by 3-hydroxyacyl-CoA dehydrogenase / enoyl-CoA hydratase / 3-hydroxybutyryl-CoA epimerase: fadB.
Step 8: 3-Oxotetradecanoyl-CoA <=> Lauroyl-CoA + Acetyl-CoA. Lauroyl-CoA + Acetyl-CoA <=> CoA + 3-Oxotetradecanoyl-CoA (R03858, EC 2.3.1.16). Catalysed by acetyl-CoA acyltransferase: ACPL_4285, ACPL_7090.
Step 9: Lauroyl-CoA <=> 2-trans-Dodecenoyl-CoA. Lauroyl-CoA + FAD <=> 2-trans-Dodecenoyl-CoA + FADH2 (R03857, EC 1.3.3.6, 1.3.8.7, 1.3.8.8). Catalysed by acyl-CoA oxidase: ACPL_5569; acyl-CoA dehydrogenase: ACPL_2126, fadE, acd, ACPL_7667; long-chain-acyl-CoA dehydrogenase: fadE.
Step 10: 2-trans-Dodecenoyl-CoA <=> (S)-3-Hydroxydodecanoyl-CoA. (S)-3-Hydroxydodecanoyl-CoA <=> 2-trans-Dodecenoyl-CoA + H2O (R04170, EC 4.2.1.17). Catalysed by enoyl-CoA hydratase: ACPL_7403; 3-hydroxyacyl-CoA dehydrogenase / enoyl-CoA hydratase / 3-hydroxybutyryl-CoA epimerase: fadB.
Step 11: (S)-3-Hydroxydodecanoyl-CoA <=> 3-Oxododecanoyl-CoA. (S)-3-Hydroxydodecanoyl-CoA + NAD+ <=> 3-Oxododecanoyl-CoA + NADH + H+ (R04741, EC 1.1.1.35). Catalysed by 3-hydroxyacyl-CoA dehydrogenase / enoyl-CoA hydratase / 3-hydroxybutyryl-CoA epimerase: fadB.
Step 12: 3-Oxododecanoyl-CoA <=> Decanoyl-CoA + Acetyl-CoA. Decanoyl-CoA + Acetyl-CoA <=> CoA + 3-Oxododecanoyl-CoA (R04742, EC 2.3.1.16). Catalysed by acetyl-CoA acyltransferase: ACPL_4285, ACPL_7090.
Step 13: Decanoyl-CoA <=> trans-Dec-2-enoyl-CoA. Decanoyl-CoA + FAD <=> trans-Dec-2-enoyl-CoA + FADH2 (R04754, EC 1.3.3.6, 1.3.8.7, 1.3.8.8). Catalysed by acyl-CoA oxidase: ACPL_5569; acyl-CoA dehydrogenase: ACPL_2126, fadE, acd, ACPL_7667; long-chain-acyl-CoA dehydrogenase: fadE.
Step 14: trans-Dec-2-enoyl-CoA <=> (S)-Hydroxydecanoyl-CoA. (S)-Hydroxydecanoyl-CoA <=> trans-Dec-2-enoyl-CoA + H2O (R04744, EC 4.2.1.17). Catalysed by enoyl-CoA hydratase: ACPL_7403; 3-hydroxyacyl-CoA dehydrogenase / enoyl-CoA hydratase / 3-hydroxybutyryl-CoA epimerase: fadB.
Step 15: (S)-Hydroxydecanoyl-CoA <=> 3-Oxodecanoyl-CoA. Reaction R04743. No gene is listed for this step.
Step 16: 3-Oxodecanoyl-CoA <=> Octanoyl-CoA + Acetyl-CoA. Octanoyl-CoA + Acetyl-CoA <=> CoA + 3-Oxodecanoyl-CoA (R03778, EC 2.3.1.16). Catalysed by acetyl-CoA acyltransferase: ACPL_4285, ACPL_7090.
Step 17: Octanoyl-CoA <=> trans-Oct-2-enoyl-CoA. Octanoyl-CoA + FAD <=> trans-Oct-2-enoyl-CoA + FADH2 (R03777, EC 1.3.3.6, 1.3.8.7, 1.3.8.8). Catalysed by acyl-CoA oxidase: ACPL_5569; acyl-CoA dehydrogenase: ACPL_2126, fadE, acd, ACPL_7667; long-chain-acyl-CoA dehydrogenase: fadE.
Step 18: trans-Oct-2-enoyl-CoA <=> (S)-3-Hydroxyoctanoyl-CoA. (S)-3-Hydroxyoctanoyl-CoA <=> trans-Oct-2-enoyl-CoA + H2O (R04746, EC 4.2.1.17). Catalysed by enoyl-CoA hydratase: ACPL_7403; 3-hydroxyacyl-CoA dehydrogenase / enoyl-CoA hydratase / 3-hydroxybutyryl-CoA epimerase: fadB.
Step 19: (S)-3-Hydroxyoctanoyl-CoA <=> 3-Oxooctanoyl-CoA. (S)-3-Hydroxyoctanoyl-CoA + NAD+ <=> 3-Oxooctanoyl-CoA + NADH + H+ (R04745, EC 1.1.1.35). Catalysed by 3-hydroxyacyl-CoA dehydrogenase / enoyl-CoA hydratase / 3-hydroxybutyryl-CoA epimerase: fadB.
Step 20: 3-Oxooctanoyl-CoA <=> Hexanoyl-CoA + Acetyl-CoA. Hexanoyl-CoA + Acetyl-CoA <=> CoA + 3-Oxooctanoyl-CoA (R04747, EC 2.3.1.16). Catalysed by acetyl-CoA acyltransferase: ACPL_4285, ACPL_7090.
Step 21: Hexanoyl-CoA <=> trans-Hex-2-enoyl-CoA. Hexanoyl-CoA + FAD <=> trans-Hex-2-enoyl-CoA + FADH2 (R04751, EC 1.3.3.6, 1.3.8.7, 1.3.8.8). Catalysed by acyl-CoA oxidase: ACPL_5569; acyl-CoA dehydrogenase: ACPL_2126, fadE, acd, ACPL_7667; long-chain-acyl-CoA dehydrogenase: fadE.
Step 22: trans-Hex-2-enoyl-CoA <=> (S)-Hydroxyhexanoyl-CoA. (S)-Hydroxyhexanoyl-CoA <=> trans-Hex-2-enoyl-CoA + H2O (R04749, EC 4.2.1.17). Catalysed by enoyl-CoA hydratase: ACPL_7403; 3-hydroxyacyl-CoA dehydrogenase / enoyl-CoA hydratase / 3-hydroxybutyryl-CoA epimerase: fadB.
Step 23: (S)-Hydroxyhexanoyl-CoA <=> 3-Oxohexanoyl-CoA. (S)-Hydroxyhexanoyl-CoA + NAD+ <=> 3-Oxohexanoyl-CoA + NADH + H+ (R04748, EC 1.1.1.35). Catalysed by 3-hydroxyacyl-CoA dehydrogenase / enoyl-CoA hydratase / 3-hydroxybutyryl-CoA epimerase: fadB.
Step 24: 3-Oxohexanoyl-CoA <=> Butanoyl-CoA + Acetyl-CoA. Acetyl-CoA + Butanoyl-CoA <=> CoA + 3-Oxohexanoyl-CoA (R01177, EC 2.3.1.16, 2.3.1.9). Catalysed by acetyl-CoA C-acetyltransferase: fadA (ACPL_2501), ACPL_5497, ACPL_5738, ACPL_7418, ACPL_948; acetyl-CoA acyltransferase: ACPL_4285, ACPL_7090.
Step 25: Butanoyl-CoA <=> Crotonoyl-CoA. Butanoyl-CoA + FAD <=> FADH2 + Crotonoyl-CoA (R01175, EC 1.3.3.6, 1.3.8.7). Catalysed by acyl-CoA oxidase: ACPL_5569; acyl-CoA dehydrogenase: ACPL_2126, fadE, acd, ACPL_7667.
Step 26: Crotonoyl-CoA <=> (S)-3-Hydroxybutanoyl-CoA. (S)-3-Hydroxybutanoyl-CoA <=> Crotonoyl-CoA + H2O (R03026, EC 4.2.1.17). Catalysed by enoyl-CoA hydratase: ACPL_7403; 3-hydroxyacyl-CoA dehydrogenase / enoyl-CoA hydratase / 3-hydroxybutyryl-CoA epimerase: fadB.
Step 27: (S)-3-Hydroxybutanoyl-CoA <=> Acetoacetyl-CoA. (S)-3-Hydroxybutanoyl-CoA + NAD+ <=> Acetoacetyl-CoA + NADH + H+ (R01975, EC 1.1.1.35). Catalysed by 3-hydroxyacyl-CoA dehydrogenase / enoyl-CoA hydratase / 3-hydroxybutyryl-CoA epimerase: fadB.
Step 28: Acetoacetyl-CoA <=> Acetyl-CoA. 2 Acetyl-CoA <=> CoA + Acetoacetyl-CoA (R00238, EC 2.3.1.16, 2.3.1.9). Catalysed by acetyl-CoA C-acetyltransferase: fadA, ACPL_5497, ACPL_5738, ACPL_7418, ACPL_948; acetyl-CoA acyltransferase: ACPL_4285, ACPL_7090.

Citrate cycle (TCA cycle, Krebs cycle) (module M00009, complete in this genome)
Step 1: Acetyl-CoA + Oxaloacetate <=> Citrate. Citrate + CoA <=> Acetyl-CoA + H2O + Oxaloacetate (R00351, EC 2.3.3.1). Catalysed by citrate synthase: citA (ACPL_2557), ACPL_2558, ACPL_5308, ACPL_549.
Step 2: Citrate <=> Isocitrate. Citrate <=> cis-Aconitate + H2O (R01325, EC 4.2.1.3). Catalysed by aconitate hydratase A / 2-methylisocitrate dehydratase: acnA (ACPL_1902). Then: Isocitrate <=> cis-Aconitate + H2O (R01900, EC 4.2.1.3). Catalysed by aconitate hydratase A / 2-methylisocitrate dehydratase: acnA. Alternatively: Citrate <=> Isocitrate (R01324, EC 4.2.1.3). Catalysed by aconitate hydratase A / 2-methylisocitrate dehydratase: acnA.
Step 3: Isocitrate <=> 2-Oxoglutarate. Isocitrate + NADP+ <=> Oxalosuccinate + NADPH + H+ (R01899, EC 1.1.1.42). Catalysed by isocitrate dehydrogenase: icdA (ACPL_900). Then: Oxalosuccinate <=> 2-Oxoglutarate + CO2 (R00268, EC 1.1.1.42). Catalysed by isocitrate dehydrogenase: icdA. Alternatively: Isocitrate + NADP+ <=> 2-Oxoglutarate + CO2 + NADPH + H+ (R00267, EC 1.1.1.42). Catalysed by isocitrate dehydrogenase: icdA.
Step 4: 2-Oxoglutarate + Enzyme N6-(lipoyl)lysine => [Dihydrolipoyllysine-residue succinyltransferase] S-succinyldihydrolipoyllysine. 2-Oxoglutarate + Thiamin diphosphate <=> 3-Carboxy-1-hydroxypropyl-ThPP + CO2 (R00621, EC 1.2.4.2). Catalysed by multifunctional 2-oxoglutarate metabolism enzyme: sucA (ACPL_7545). Then: 3-Carboxy-1-hydroxypropyl-ThPP + Enzyme N6-(lipoyl)lysine <=> [Dihydrolipoyllysine-residue succinyltransferase] S-succinyldihydrolipoyllysine + Thiamin diphosphate (R03316, EC 1.2.4.2). Catalysed by multifunctional 2-oxoglutarate metabolism enzyme: sucA. Alternatively: 2-Oxoglutarate + Enzyme N6-(lipoyl)lysine <=> [Dihydrolipoyllysine-residue succinyltransferase] S-succinyldihydrolipoyllysine + CO2 (R01700, EC 1.2.4.2). Catalysed by multifunctional 2-oxoglutarate metabolism enzyme: sucA.
Step 5: [Dihydrolipoyllysine-residue succinyltransferase] S-succinyldihydrolipoyllysine => Succinyl-CoA + Enzyme N6-(dihydrolipoyl)lysine. Succinyl-CoA + Enzyme N6-(dihydrolipoyl)lysine <=> CoA + [Dihydrolipoyllysine-residue succinyltransferase] S-succinyldihydrolipoyllysine (R02570, EC 2.3.1.61). Catalysed by multifunctional 2-oxoglutarate metabolism enzyme: sucA.
Step 6: Enzyme N6-(dihydrolipoyl)lysine <=> Enzyme N6-(lipoyl)lysine. Enzyme N6-(dihydrolipoyl)lysine + NAD+ <=> Enzyme N6-(lipoyl)lysine + NADH + H+ (R07618, EC 1.8.1.4). Catalysed by dihydrolipoyl dehydrogenase: lpdA (ACPL_1618), lpd (ACPL_2053).
- Alternative to steps 4-5: 2-Oxoglutarate <=> Succinyl-CoA. 2 Reduced ferredoxin + Succinyl-CoA + CO2 + 2 H+ <=> 2 Oxidized ferredoxin + 2-Oxoglutarate + CoA (R01197, EC 1.2.7.11, 1.2.7.3). Catalysed by 2-oxoglutarate/2-oxoacid ferredoxin oxidoreductase subunit alpha: porA (ACPL_7852); 2-oxoglutarate/2-oxoacid ferredoxin oxidoreductase subunit beta: ACPL_7853.
Step 7: Succinyl-CoA <=> Succinate. ATP + Succinate + CoA <=> ADP + Orthophosphate + Succinyl-CoA (R00405, EC 6.2.1.5). Catalysed by succinyl-CoA synthetase alpha subunit: ACPL_894; succinyl-CoA synthetase beta subunit: sucC (ACPL_893).
Step 8: Succinate <=> Fumarate. Quinone + Succinate <=> Hydroquinone + Fumarate (R02164, EC 1.3.5.1). Catalysed by succinate dehydrogenase flavoprotein subunit: sdhA (ACPL_1722), sdhA (ACPL_7654); succinate dehydrogenase iron-sulfur subunit: sdhB (ACPL_1721), sdhb (ACPL_7655); succinate dehydrogenase cytochrome b subunit: sdhC (ACPL_1723).
Step 9: Fumarate <=> (S)-Malate. (S)-Malate <=> Fumarate + H2O (R01082, EC 4.2.1.2). Catalysed by fumarate hydratase, class I: fumB (ACPL_8025); fumarate hydratase, class II: fumC (ACPL_8022).
Step 10: (S)-Malate <=> Oxaloacetate. (S)-Malate + NAD+ <=> Oxaloacetate + NADH + H+ (R00342, EC 1.1.1.37). Catalysed by malate dehydrogenase: mdh (ACPL_2382).

Tetrahydrofolate biosynthesis, GTP => THF (module M00126, complete in this genome)
Step 1: GTP <=> Formamidopyrimidine nucleoside triphosphate. GTP + H2O <=> Formamidopyrimidine nucleoside triphosphate (R00428, EC 3.5.4.16). Catalysed by GTP cyclohydrolase IA: folE (ACPL_8089).
Step 2: Formamidopyrimidine nucleoside triphosphate <=> 2,5-Diaminopyrimidine nucleoside triphosphate. Formamidopyrimidine nucleoside triphosphate + H2O <=> 2,5-Diaminopyrimidine nucleoside triphosphate + Formate (R05046, EC 3.5.4.16). Catalysed by GTP cyclohydrolase IA: folE.
Step 3: 2,5-Diaminopyrimidine nucleoside triphosphate <=> 2,5-Diamino-6-(5'-triphosphoryl-3',4'-trihydroxy-2'-oxopentyl)-amino-4-oxopyrimidine (R05048, EC 3.5.4.16). Catalysed by GTP cyclohydrolase IA: folE.
Step 4: 2,5-Diamino-6-(5'-triphosphoryl-3',4'-trihydroxy-2'-oxopentyl)-amino-4-oxopyrimidine <=> 7,8-Dihydroneopterin 3'-triphosphate. 7,8-Dihydroneopterin 3'-triphosphate + H2O <=> 2,5-Diamino-6-(5'-triphosphoryl-3',4'-trihydroxy-2'-oxopentyl)-amino-4-oxopyrimidine (R04639, EC 3.5.4.16). Catalysed by GTP cyclohydrolase IA: folE.
Step 5: 7,8-Dihydroneopterin 3'-triphosphate <=> Dihydroneopterin phosphate. Reaction R04638. No gene is listed for this step.
Step 6: Dihydroneopterin phosphate <=> 7,8-Dihydroneopterin. Reaction R04621. No gene is listed for this step.
- Alternative to steps 5-6: 7,8-Dihydroneopterin 3'-triphosphate <=> 7,8-Dihydroneopterin. 7,8-Dihydroneopterin 3'-triphosphate + 3 H2O <=> 7,8-Dihydroneopterin + 3 Orthophosphate (R04620, EC 3.1.3.1). Catalysed by alkaline phosphatase: phoA (ACPL_6867); alkaline phosphatase D: phoD (ACPL_2830), phoD (ACPL_6392).
Step 7: 7,8-Dihydroneopterin <=> 6-(Hydroxymethyl)-7,8-dihydropterin. 7,8-Dihydroneopterin <=> Glycolaldehyde + 6-(Hydroxymethyl)-7,8-dihydropterin (R03504, EC 4.1.2.25). Catalysed by 7,8-dihydroneopterin aldolase/epimerase/oxygenase: sulD (ACPL_8078).
Step 8: 6-(Hydroxymethyl)-7,8-dihydropterin <=> 6-Hydroxymethyl-7,8-dihydropterin diphosphate. ATP + 6-(Hydroxymethyl)-7,8-dihydropterin <=> AMP + 6-Hydroxymethyl-7,8-dihydropterin diphosphate (R03503, EC 2.7.6.3). Catalysed by 2-amino-4-hydroxy-6-hydroxymethyldihydropteridine diphosphokinase: folK (ACPL_8077).
Step 9: From the product of step 7: 6-(Hydroxymethyl)-7,8-dihydropterin <=> Dihydropteroate. 6-(Hydroxymethyl)-7,8-dihydropterin + 4-Aminobenzoate <=> Dihydropteroate + H2O (R03066, EC 2.5.1.15). Catalysed by dihydropteroate synthase: folP (ACPL_3037), folP (ACPL_8079).
Step 10: From the product of step 8: 6-Hydroxymethyl-7,8-dihydropterin diphosphate <=> Dihydropteroate. 6-Hydroxymethyl-7,8-dihydropterin diphosphate + 4-Aminobenzoate <=> Diphosphate + Dihydropteroate (R03067, EC 2.5.1.15). Catalysed by dihydropteroate synthase: folP.
Step 11: Dihydropteroate <=> Dihydrofolate. ATP + Dihydropteroate + L-Glutamate <=> ADP + Orthophosphate + Dihydrofolate (R02237, EC 6.3.2.12, 6.3.2.17). Catalysed by dihydrofolate synthase / folylpolyglutamate synthase: folC (ACPL_1361).
Step 12: Dihydrofolate <=> Tetrahydrofolate. Tetrahydrofolate + NAD+ <=> Dihydrofolate + NADH + H+ (R00936, EC 1.5.1.3). Catalysed by dihydrofolate reductase: folA (ACPL_7079). Alternatively: Tetrahydrofolate + NADP+ <=> Dihydrofolate + NADPH + H+ (R00939, EC 1.5.1.3). Catalysed by dihydrofolate reductase: folA.

Pentose phosphate pathway (Pentose phosphate cycle) (module M00004, complete in this genome)
Step 1: beta-D-Glucose 6-phosphate <=> D-Glucono-1,5-lactone 6-phosphate. beta-D-Glucose 6-phosphate + NADP+ <=> D-Glucono-1,5-lactone 6-phosphate + NADPH + H+ (R02736, EC 1.1.1.363, 1.1.1.49). Catalysed by glucose-6-phosphate 1-dehydrogenase: zwf (ACPL_1863), zwf (ACPL_5112), zwf (ACPL_5736). Alternatively: beta-D-Glucose 6-phosphate + NAD+ <=> D-Glucono-1,5-lactone 6-phosphate + NADH + H+ (R10907, EC 1.1.1.363). Catalysed by glucose-6-phosphate 1-dehydrogenase: zwf.
Step 2: D-Glucono-1,5-lactone 6-phosphate <=> 6-Phospho-D-gluconate. D-Glucono-1,5-lactone 6-phosphate + H2O <=> 6-Phospho-D-gluconate (R02035, EC 3.1.1.31). Catalysed by 6-phosphogluconolactonase: pgl (ACPL_1861); 6-phosphogluconolactonase: ACPL_1253.
Step 3: 6-Phospho-D-gluconate <=> D-Ribulose 5-phosphate. 6-Phospho-D-gluconate + NADP+ <=> D-Ribulose 5-phosphate + CO2 + NADPH + H+ (R01528, EC 1.1.1.44). Catalysed by 6-phosphogluconate dehydrogenase: gnd2 (ACPL_118), gnd (ACPL_2863). Alternatively: 6-Phospho-D-gluconate + NAD+ <=> D-Ribulose 5-phosphate + CO2 + NADH + H+ (R10221, EC 1.1.1.343). Catalysed by 6-phosphogluconate dehydrogenase: gnd2, gnd.
Step 4: D-Ribulose 5-phosphate <=> D-Xylulose 5-phosphate (R01529, EC 5.1.3.1). Catalysed by ribulose-phosphate 3-epimerase: rpe (ACPL_6461).
Step 5: From the product of step 3: D-Ribulose 5-phosphate <=> D-Ribose 5-phosphate. D-Ribose 5-phosphate <=> D-Ribulose 5-phosphate (R01056, EC 5.3.1.6). Catalysed by ribose 5-phosphate isomerase A: rpiA (ACPL_1328).
Step 6: D-Ribose 5-phosphate + D-Xylulose 5-phosphate <=> Sedoheptulose 7-phosphate + D-Glyceraldehyde 3-phosphate. Sedoheptulose 7-phosphate + D-Glyceraldehyde 3-phosphate <=> D-Ribose 5-phosphate + D-Xylulose 5-phosphate (R01641, EC 2.2.1.1). Catalysed by transketolase: tkt (ACPL_1865), tktC (ACPL_7487), ACPL_7488, ACPL_8261.
Step 7: Sedoheptulose 7-phosphate + D-Glyceraldehyde 3-phosphate <=> D-Erythrose 4-phosphate + D-Fructose 6-phosphate (R08575, EC 2.2.1.2). Catalysed by transaldolase: tal (ACPL_1864).
Step 8: D-Erythrose 4-phosphate + D-Xylulose 5-phosphate <=> D-Fructose 6-phosphate + D-Glyceraldehyde 3-phosphate. D-Fructose 6-phosphate + D-Glyceraldehyde 3-phosphate <=> D-Erythrose 4-phosphate + D-Xylulose 5-phosphate (R01067, EC 2.2.1.1). Catalysed by transketolase: tkt, tktC, ACPL_7488, ACPL_8261.
Step 9: D-Fructose 6-phosphate <=> alpha-D-Glucose 6-phosphate. alpha-D-Glucose 6-phosphate <=> D-Fructose 6-phosphate (R13199, EC 5.3.1.9). Catalysed by glucose-6-phosphate isomerase: pgi (ACPL_2978); glucose/mannose-6-phosphate isomerase: ACPL_1061.
Step 10: alpha-D-Glucose 6-phosphate <=> beta-D-Glucose 6-phosphate (R02739, EC 5.3.1.9). Catalysed by glucose-6-phosphate isomerase: pgi; glucose/mannose-6-phosphate isomerase: ACPL_1061.

Valine/isoleucine biosynthesis, pyruvate => valine / 2-oxobutanoate => isoleucine (module M00019, complete in this genome)
Step 1: Pyruvate <=> (S)-2-Acetolactate. (S)-2-Acetolactate + CO2 <=> 2 Pyruvate (R00226, EC 2.2.1.6). Catalysed by acetolactate synthase I/II/III large subunit: ilvB (ACPL_7371); acetolactate synthase I/III small subunit: ilvH (ACPL_7370).
Step 2: (S)-2-Acetolactate <=> 3-Hydroxy-3-methyl-2-oxobutanoic acid (R05071, EC 1.1.1.86). Catalysed by ketol-acid reductoisomerase: ilvC (ACPL_7369).
Step 3: 3-Hydroxy-3-methyl-2-oxobutanoic acid => (R)-2,3-Dihydroxy-3-methylbutanoate. (R)-2,3-Dihydroxy-3-methylbutanoate + NADP+ <=> 3-Hydroxy-3-methyl-2-oxobutanoic acid + NADPH + H+ (R04440, EC 1.1.1.86). Catalysed by ketol-acid reductoisomerase: ilvC.
- Alternative to steps 2-3: (S)-2-Acetolactate => (R)-2,3-Dihydroxy-3-methylbutanoate. (R)-2,3-Dihydroxy-3-methylbutanoate + NADP+ <=> (S)-2-Acetolactate + NADPH + H+ (R04439, EC 1.1.1.86). Catalysed by ketol-acid reductoisomerase: ilvC.
Step 4: (R)-2,3-Dihydroxy-3-methylbutanoate <=> 3-Methyl-2-oxobutanoic acid. (R)-2,3-Dihydroxy-3-methylbutanoate <=> 3-Methyl-2-oxobutanoic acid + H2O (R04441, EC 4.2.1.9). Catalysed by dihydroxy-acid dehydratase: ilvD (ACPL_7373).
Step 5: 3-Methyl-2-oxobutanoic acid <=> L-Valine. L-Valine + 2-Oxoglutarate <=> 3-Methyl-2-oxobutanoic acid + L-Glutamate (R01214, EC 2.6.1.42). Catalysed by branched-chain amino acid aminotransferase: ilvE (ACPL_7365).
Step 6: New starting compound: 2-Oxobutanoate <=> (S)-2-Aceto-2-hydroxybutanoate. Pyruvate + 2-Oxobutanoate <=> (S)-2-Aceto-2-hydroxybutanoate + CO2 (R08648, EC 2.2.1.6). Catalysed by acetolactate synthase I/II/III large subunit: ilvB; acetolactate synthase I/III small subunit: ilvH.
Step 7: (S)-2-Aceto-2-hydroxybutanoate <=> (R)-3-Hydroxy-3-methyl-2-oxopentanoate (R05069, EC 1.1.1.86). Catalysed by ketol-acid reductoisomerase: ilvC.
Step 8: (R)-3-Hydroxy-3-methyl-2-oxopentanoate => (R)-2,3-Dihydroxy-3-methylpentanoate. (R)-2,3-Dihydroxy-3-methylpentanoate + NADP+ <=> (R)-3-Hydroxy-3-methyl-2-oxopentanoate + NADPH + H+ (R05068, EC 1.1.1.86). Catalysed by ketol-acid reductoisomerase: ilvC.
Step 9: (R)-2,3-Dihydroxy-3-methylpentanoate <=> (S)-3-Methyl-2-oxopentanoic acid. (R)-2,3-Dihydroxy-3-methylpentanoate <=> (S)-3-Methyl-2-oxopentanoic acid + H2O (R05070, EC 4.2.1.9). Catalysed by dihydroxy-acid dehydratase: ilvD.
Step 10: (S)-3-Methyl-2-oxopentanoic acid <=> L-Isoleucine. L-Isoleucine + 2-Oxoglutarate <=> (S)-3-Methyl-2-oxopentanoic acid + L-Glutamate (R02199, EC 2.6.1.42). Catalysed by branched-chain amino acid aminotransferase: ilvE.

De novo purine biosynthesis, PRPP + glutamine => IMP (module M00048, complete in this genome)
Step 1: 5-Phospho-alpha-D-ribose 1-diphosphate + L-Glutamine <=> 5-Phosphoribosylamine. 5-Phosphoribosylamine + Diphosphate + L-Glutamate <=> L-Glutamine + 5-Phospho-alpha-D-ribose 1-diphosphate + H2O (R01072, EC 2.4.2.14). Catalysed by amidophosphoribosyltransferase: purF (ACPL_236).
Step 2: 5-Phosphoribosylamine <=> 5'-Phosphoribosylglycinamide. ATP + 5-Phosphoribosylamine + Glycine <=> ADP + Orthophosphate + 5'-Phosphoribosylglycinamide (R04144, EC 6.3.4.13). Catalysed by phosphoribosylamine---glycine ligase: purD (ACPL_227).
Step 3: 5'-Phosphoribosylglycinamide <=> 5'-Phosphoribosyl-N-formylglycinamide. 10-Formyltetrahydrofolate + 5'-Phosphoribosylglycinamide <=> Tetrahydrofolate + 5'-Phosphoribosyl-N-formylglycinamide (R04325, EC 2.1.2.2). Catalysed by phosphoribosylglycinamide formyltransferase 1: ACPL_6226, purN (ACPL_896).
Step 4: 5'-Phosphoribosyl-N-formylglycinamide <=> 2-(Formamido)-N1-(5'-phosphoribosyl)acetamidine. ATP + 5'-Phosphoribosyl-N-formylglycinamide + L-Glutamine + H2O <=> ADP + Orthophosphate + 2-(Formamido)-N1-(5'-phosphoribosyl)acetamidine + L-Glutamate (R04463, EC 6.3.5.3). Catalysed by phosphoribosylformylglycinamidine synthase subunit PurS: purS (ACPL_231); phosphoribosylformylglycinamidine synthase subunit PurQ / glutaminase: ACPL_232; phosphoribosylformylglycinamidine synthase subunit PurL: purL (ACPL_233).
Step 5: 2-(Formamido)-N1-(5'-phosphoribosyl)acetamidine <=> Aminoimidazole ribotide. ATP + 2-(Formamido)-N1-(5'-phosphoribosyl)acetamidine <=> ADP + Orthophosphate + Aminoimidazole ribotide (R04208, EC 6.3.3.1). Catalysed by phosphoribosylformylglycinamidine cyclo-ligase: purM (ACPL_237).
Step 6: Aminoimidazole ribotide <=> 5-Carboxyamino-1-(5-phospho-D-ribosyl)imidazole. ATP + Aminoimidazole ribotide + HCO3- <=> ADP + Orthophosphate + 5-Carboxyamino-1-(5-phospho-D-ribosyl)imidazole (R07404, EC 6.3.4.18). Catalysed by 5-(carboxyamino)imidazole ribonucleotide synthase: purK (ACPL_975).
Step 7: 5-Carboxyamino-1-(5-phospho-D-ribosyl)imidazole <=> 1-(5-Phospho-D-ribosyl)-5-amino-4-imidazolecarboxylate (R07405, EC 5.4.99.18). Catalysed by 5-(carboxyamino)imidazole ribonucleotide mutase: purE (ACPL_976).
Step 8: 1-(5-Phospho-D-ribosyl)-5-amino-4-imidazolecarboxylate <=> 1-(5'-Phosphoribosyl)-5-amino-4-(N-succinocarboxamide)-imidazole. ATP + 1-(5-Phospho-D-ribosyl)-5-amino-4-imidazolecarboxylate + L-Aspartate <=> ADP + Orthophosphate + 1-(5'-Phosphoribosyl)-5-amino-4-(N-succinocarboxamide)-imidazole (R04591, EC 6.3.2.6). Catalysed by phosphoribosylaminoimidazole-succinocarboxamide synthase: purC (ACPL_8174).
Step 9: 1-(5'-Phosphoribosyl)-5-amino-4-(N-succinocarboxamide)-imidazole <=> 1-(5'-Phosphoribosyl)-5-amino-4-imidazolecarboxamide. 1-(5'-Phosphoribosyl)-5-amino-4-(N-succinocarboxamide)-imidazole <=> Fumarate + 1-(5'-Phosphoribosyl)-5-amino-4-imidazolecarboxamide (R04559, EC 4.3.2.2). Catalysed by adenylosuccinate lyase: purB (ACPL_230).
Step 10: 1-(5'-Phosphoribosyl)-5-amino-4-imidazolecarboxamide <=> 1-(5'-Phosphoribosyl)-5-formamido-4-imidazolecarboxamide. 10-Formyltetrahydrofolate + 1-(5'-Phosphoribosyl)-5-amino-4-imidazolecarboxamide <=> Tetrahydrofolate + 1-(5'-Phosphoribosyl)-5-formamido-4-imidazolecarboxamide (R04560, EC 2.1.2.3). Catalysed by phosphoribosylaminoimidazolecarboxamide formyltransferase / IMP cyclohydrolase: purH (ACPL_897).
Step 11: 1-(5'-Phosphoribosyl)-5-formamido-4-imidazolecarboxamide <=> IMP. IMP + H2O <=> 1-(5'-Phosphoribosyl)-5-formamido-4-imidazolecarboxamide (R01127, EC 3.5.4.10). Catalysed by phosphoribosylaminoimidazolecarboxamide formyltransferase / IMP cyclohydrolase: purH.

Glycolysis (Embden-Meyerhof pathway), glucose => pyruvate (module M00001, complete in this genome)
Step 1: alpha-D-Glucose <=> alpha-D-Glucose 6-phosphate. ATP + alpha-D-Glucose <=> ADP + alpha-D-Glucose 6-phosphate (R01786, EC 2.7.1.2). Catalysed by glucokinase: ACPL_1674, glcK (ACPL_5114), ACPL_7998. Alternatively: Polyphosphate + alpha-D-Glucose <=> Polyphosphate + alpha-D-Glucose 6-phosphate (R02189, EC 2.7.1.63). Catalysed by polyphosphate glucokinase: ppgK (ACPL_5326), ppgK (ACPL_7040).
Step 2: alpha-D-Glucose 6-phosphate <=> D-Fructose 6-phosphate. Reaction R13199 (pgi, ACPL_1061), as in step 9 of module M00004.
Step 3: D-Fructose 6-phosphate <=> D-Fructose 1,6-bisphosphate. ATP + D-Fructose 6-phosphate <=> ADP + D-Fructose 1,6-bisphosphate (R00756, EC 2.7.1.11). Catalysed by ATP-dependent phosphofructokinase / diphosphate-dependent phosphofructokinase: ACPL_1686.
Step 4: D-Fructose 1,6-bisphosphate <=> Glycerone phosphate + D-Glyceraldehyde 3-phosphate (R01068, EC 4.1.2.13). Catalysed by fructose-bisphosphate aldolase, class II: fbaA (ACPL_218).
Step 5: Glycerone phosphate <=> D-Glyceraldehyde 3-phosphate. D-Glyceraldehyde 3-phosphate <=> Glycerone phosphate (R01015, EC 5.3.1.1). Catalysed by triosephosphate isomerase (TIM): tpiA (ACPL_1856).
Step 6: D-Glyceraldehyde 3-phosphate <=> 3-Phospho-D-glyceroyl phosphate. D-Glyceraldehyde 3-phosphate + Orthophosphate + NAD+ <=> 3-Phospho-D-glyceroyl phosphate + NADH + H+ (R01061, EC 1.2.1.12). Catalysed by glyceraldehyde 3-phosphate dehydrogenase (phosphorylating): gapA (ACPL_1553), ACPL_1854, gap (ACPL_5368).
Step 7: 3-Phospho-D-glyceroyl phosphate <=> 3-Phospho-D-glycerate. ATP + 3-Phospho-D-glycerate <=> ADP + 3-Phospho-D-glyceroyl phosphate (R01512, EC 2.7.2.3). Catalysed by phosphoglycerate kinase: pgk (ACPL_1855).
Step 8: 3-Phospho-D-glycerate <=> 2-Phospho-D-glycerate. 2-Phospho-D-glycerate <=> 3-Phospho-D-glycerate (R01518, EC 5.4.2.11). Catalysed by 2,3-bisphosphoglycerate-dependent phosphoglycerate mutase: gpmA (ACPL_7881).
Step 9: 2-Phospho-D-glycerate <=> Phosphoenolpyruvate. 2-Phospho-D-glycerate <=> Phosphoenolpyruvate + H2O (R00658, EC 4.2.1.11). Catalysed by enolase 1/2/3: eno (ACPL_8220), eno (ACPL_933).
Step 10: Phosphoenolpyruvate <=> Pyruvate. ATP + Pyruvate <=> ADP + Phosphoenolpyruvate (R00200, EC 2.7.1.40). Catalysed by pyruvate kinase: pyk1 (ACPL_1815).

Histidine biosynthesis, PRPP => histidine (module M00026, complete in this genome)
Step 1: 5-Phospho-alpha-D-ribose 1-diphosphate <=> 1-(5-Phospho-D-ribosyl)-ATP. 1-(5-Phospho-D-ribosyl)-ATP + Diphosphate <=> ATP + 5-Phospho-alpha-D-ribose 1-diphosphate (R01071, EC 2.4.2.17). Catalysed by ATP phosphoribosyltransferase: hisG (ACPL_6448).
Step 2: 1-(5-Phospho-D-ribosyl)-ATP <=> Phosphoribosyl-AMP. 1-(5-Phospho-D-ribosyl)-ATP + H2O <=> Phosphoribosyl-AMP + Diphosphate (R04035, EC 3.6.1.31). Catalysed by phosphoribosyl-ATP pyrophosphohydrolase: hisE (ACPL_6449).
Step 3: Phosphoribosyl-AMP <=> 5-(5-Phospho-D-ribosylaminoformimino)-1-(5-phosphoribosyl)-imidazole-4-carboxamide. Phosphoribosyl-AMP + H2O <=> 5-(5-Phospho-D-ribosylaminoformimino)-1-(5-phosphoribosyl)-imidazole-4-carboxamide (R04037, EC 3.5.4.19). Catalysed by phosphoribosyl-AMP cyclohydrolase: hisI (ACPL_1802).
Step 4: 5-(5-Phospho-D-ribosylaminoformimino)-1-(5-phosphoribosyl)-imidazole-4-carboxamide <=> N-(5'-Phospho-D-1'-ribulosylformimino)-5-amino-1-(5''-phospho-D-ribosyl)-4-imidazolecarboxamide (R04640, EC 5.3.1.16). Catalysed by phosphoribosyl isomerase A: ACPL_1784.
Step 5: N-(5'-Phospho-D-1'-ribulosylformimino)-5-amino-1-(5''-phospho-D-ribosyl)-4-imidazolecarboxamide <=> D-erythro-1-(Imidazol-4-yl)glycerol 3-phosphate. N-(5'-Phospho-D-1'-ribulosylformimino)-5-amino-1-(5''-phospho-D-ribosyl)-4-imidazolecarboxamide + L-Glutamine <=> D-erythro-1-(Imidazol-4-yl)glycerol 3-phosphate + 1-(5'-Phosphoribosyl)-5-amino-4-imidazolecarboxamide + L-Glutamate (R04558, EC 4.3.2.10). Catalysed by imidazole glycerol-phosphate synthase subunit HisF: hisF (ACPL_1785); imidazole glycerol-phosphate synthase subunit HisH: hisH (ACPL_1782).
Step 6: D-erythro-1-(Imidazol-4-yl)glycerol 3-phosphate <=> 3-(Imidazol-4-yl)-2-oxopropyl phosphate. D-erythro-1-(Imidazol-4-yl)glycerol 3-phosphate <=> 3-(Imidazol-4-yl)-2-oxopropyl phosphate + H2O (R03457, EC 4.2.1.19). Catalysed by imidazoleglycerol-phosphate dehydratase: hisB (ACPL_1781).
Step 7: 3-(Imidazol-4-yl)-2-oxopropyl phosphate <=> L-Histidinol phosphate. L-Histidinol phosphate + 2-Oxoglutarate <=> 3-(Imidazol-4-yl)-2-oxopropyl phosphate + L-Glutamate (R03243, EC 2.6.1.9). Catalysed by histidinol-phosphate aminotransferase: cobC (ACPL_1304), hisC (ACPL_1780), hisC (ACPL_6198), ACPL_8030.
Step 8: L-Histidinol phosphate <=> L-Histidinol. L-Histidinol phosphate + H2O <=> L-Histidinol + Orthophosphate (R03013, EC 3.1.3.15). Catalysed by histidinol-phosphatase (PHP family): ACPL_4378; histidinol-phosphatase: ACPL_5214, ACPL_7574.
Step 9: L-Histidinol <=> L-Histidinal. L-Histidinol + NAD+ <=> L-Histidinal + NADH + H+ (R03012, EC 1.1.1.23). Catalysed by histidinol dehydrogenase: hisD (ACPL_1779).
Step 10: L-Histidinal <=> L-Histidine. L-Histidinal + H2O + NAD+ <=> L-Histidine + NADH + H+ (R01163, EC 1.1.1.23). Catalysed by histidinol dehydrogenase: hisD.

Lysine biosynthesis, succinyl-DAP pathway, aspartate => lysine (module M00016, complete in this genome)
Step 1: L-Aspartate <=> 4-Phospho-L-aspartate. ATP + L-Aspartate <=> ADP + 4-Phospho-L-aspartate (R00480, EC 2.7.2.4). Catalysed by aspartate kinase: ask (ACPL_8122).
